One subsystem of UTI89 (PaulineGHG/aucomana), a genome-scale metabolic model of an organism or community that the file does not name: 4 reactions and 7 genes.

1. ADP reductase
   ADP + a reduced thioredoxin -> dADP + an oxidized thioredoxin + H2O  (cytosol)
   Genes: (UTI89_C2515) or (UTI89_C3036) or (UTI89_C2516) or (UTI89_C3035) or (UTI89_C3155)

2. nucleoside diphosphate kinase
   dADP + ATP -> dATP + ADP  (cytosol)
   Genes: UTI89_C2840

3. NrdD subunit of ribonucleoside-triphosphate reductase and anaerobic nucleoside-triphosphate reductase activating system
   ATP + H+ + formate -> CO2 + H2O + dATP  (cytosol)
   Genes: UTI89_C4842

4. ribonucleoside diphosphate reductase 1
   ADP + a reduced NrdH glutaredoxin-like protein -> dADP + an oxidized NrdH glutaredoxin-like protein + H2O  (cytosol)
   Genes: (UTI89_C3035) or (UTI89_C2516) or (UTI89_C3155) or (UTI89_C2515) or (UTI89_C3036)

Subsystem: adenosine deoxyribonucleotides de novo biosynthesis II